One subsystem of SRR9275272.asm1 (Gibbons-Lab/2021_microbiome_course_data), a genome-scale metabolic model of an organism or community that the file does not name: 30 reactions and 15 genes.
The model file names no subsystems; reactions are grouped by the subsystem or pathway that their identifiers have in BiGG, VMH, KEGG or MetaCyc, so a group may be only a fragment of its pathway.

1. D-alanine-D-alanine dipeptidase, EC 3.4.13.22
   D-Alanyl-D-alanine + H2O → 2 D-Alanine  (cytosol)
   Genes: k141_20_28
   Rhea 20661, 20662; KEGG R07651; MetaNetX MNXR95675

2. D alanine D alanine dipeptidase, EC 3.4.13.22
   D-Alanyl-D-alanine + H2O → 2 D-Alanine  (periplasm)
   Genes: k141_85_47
   Rhea 20661, 20662; KEGG R07651; MetaNetX MNXR95675

3. L-alanyl-gamma-glutamate epimerase, EC 5.1.1.20
   L-alanine-D-glutamate ⇌ L-alanine-L-glutamate  (cytosol)
   Rhea 28394, 28395; KEGG R10938; MetaNetX MNXR95690

4. L-alanyl-gamma-L-glutamate peptidase, EC 3.4.13.18
   L-alanine-L-glutamate + H2O → L-Alanine + L-Glutamate  (cytosol)
   Genes: k141_82_91
   Rhea 29335, 29336; MetaNetX MNXR101011

5. Murein D,D-endopeptidase (murein5px4p) (periplasm)
   H2O + Two disacharide linked murein units, pentapeptide crosslinked tetrapeptide (A2pm->D-ala) (middle of chain) → Two linked disacharide pentapeptide and tetrapeptide murein units (uncrosslinked, middle of chain)  (periplasm)
   Genes: k141_45_64 or k141_82_71
   MetaNetX MNXR101436

6. Murein D,D-endopeptidase (murein4px4px4p) (periplasm)
   H2O + Three disacharide linked murein units (tetrapeptide crosslinked tetrapeptide (A2pm->D-ala) & tetrapeptide corsslinked tetrapeptide (A2pm->D-ala)) (middle of chain) → Three disacharide linked murein units (tetrapeptide crosslinked tetrapeptide (A2pm->D-ala), one uncrosslinked tetrapaptide) (middle of chain)  (periplasm)
   Genes: k141_45_64 or k141_82_71
   MetaNetX MNXR143211

7. Murein lytic transglycosylase (murein4px4p4p) (periplasm)
   Three disacharide linked murein units (tetrapeptide crosslinked tetrapeptide (A2pm->D-ala), one uncrosslinked tetrapaptide) (middle of chain) → N-Acetyl-D-glucosamine(anhydrous)N-Acetylmuramyl-tetrapeptide + Two disacharide linked murein units, tetrapeptide corsslinked tetrapeptide (A2pm->D-ala) (middle of chain)  (periplasm)
   Genes: k141_61_198 or k141_82_74 or k141_84_8
   MetaNetX MNXR143248

8. N-Acetyl-D-glucosamine(anhydrous)N-Acetylmuramyl-tetrapeptide amidase (periplasm)
   N-Acetyl-D-glucosamine(anhydrous)N-Acetylmuramyl-tetrapeptide + H2O → L-alanine-D-glutamate-meso-2,6-diaminoheptanedioate-D-alanine + N-Acetyl-D-glucosamine(anhydrous)N-Acetylmuramic acid  (periplasm)
   Genes: k141_54_27
   MetaNetX MNXR95546

9. Tetrapeptide L,D-carboxypeptidase (periplasm)
   L-alanine-D-glutamate-meso-2,6-diaminoheptanedioate-D-alanine + H2O → L-alanine-D-glutamate-meso-2,6-diaminoheptanedioate + D-Alanine  (periplasm)
   Genes: k141_45_64
   MetaNetX MNXR95049

10. N-Acetyl-D-glucosamine(anhydrous)N-Acetylmuramyl-tetrapeptide L,D-carboxypeptidase (periplasmic)
   N-Acetyl-D-glucosamine(anhydrous)N-Acetylmuramyl-tetrapeptide + H2O → D-Alanine + N-Acetyl-D-glucosamine(anhydrous)N-Acetylmuramyl-tripeptide  (periplasm)
   Genes: k141_45_64
   MetaNetX MNXR95547

11. N-Acetyl-D-glucosamine(anhydrous)N-Acetylmuramyl-tripeptide amidase (periplasm)
   N-Acetyl-D-glucosamine(anhydrous)N-Acetylmuramyl-tripeptide + H2O → L-alanine-D-glutamate-meso-2,6-diaminoheptanedioate + N-Acetyl-D-glucosamine(anhydrous)N-Acetylmuramic acid  (periplasm)
   Genes: k141_54_27
   MetaNetX MNXR95543

12. GlcNAc-anhMurNAc tripeptide transport in via proton symport (periplasm)
   N-Acetyl-D-glucosamine(anhydrous)N-Acetylmuramyl-tripeptide [periplasm] + H+ [periplasm] → N-Acetyl-D-glucosamine(anhydrous)N-Acetylmuramyl-tripeptide [cytosol] + H+ [cytosol]
   MetaNetX MNXR95545

13. N-Acetyl-D-glucosamine(anhydrous)N-Acetylmuramyl-tripeptide amidase
   N-Acetyl-D-glucosamine(anhydrous)N-Acetylmuramyl-tripeptide + H2O → L-alanine-D-glutamate-meso-2,6-diaminoheptanedioate + N-Acetyl-D-glucosamine(anhydrous)N-Acetylmuramic acid  (cytosol)
   Genes: k141_54_27
   MetaNetX MNXR95543

14. UDP-N-acetylmuramate:L-alanyl-gamma-D-glutamyl-meso-diaminopimelate ligase
   L-alanine-D-glutamate-meso-2,6-diaminoheptanedioate + ATP + UDP-N-acetylmuramate → ADP + H+ + Phosphate + UDP-N-acetylmuramoyl-L-alanyl-D-gamma-glutamyl-meso-2,6-diaminopimelate  (cytosol)
   Genes: k141_85_225
   MetaNetX MNXR143440

15. N-Acetyl-D-glucosamine(anhydrous)N-Acetylmuramyl beta -1,4-N-acetylglucosaminidase
   N-Acetyl-D-glucosamine(anhydrous)N-Acetylmuramic acid + H2O → N-Acetyl-D-glucosamine + 1,6-anhydrous-N-Acetylmuramate  (cytosol)
   Genes: k141_80_39
   MetaNetX MNXR95550

16. N-acetylglucosamine kinase, EC 2.7.1.59
   N-Acetyl-D-glucosamine + ATP → N-Acetyl-D-glucosamine 6-phosphate + ADP + H+  (cytosol)
   Genes: k141_54_124
   Rhea 17417, 17418; KEGG R01201; MetaNetX MNXR95249

17. 1,6-anhydrous-N-Acetylmuramate kinase
   1,6-anhydrous-N-Acetylmuramate + ATP + H2O → N-acetylmuramate 6-phosphate + ADP + H+  (cytosol)
   Genes: k141_54_62
   MetaNetX MNXR95840

18. N-Acetyl-D-glucosamine(anhydrous)N-Acetylmuramyl-tripeptide beta -1,4-N-acetylglucosaminidase
   N-Acetyl-D-glucosamine(anhydrous)N-Acetylmuramyl-tripeptide + H2O → N-Acetyl-D-glucosamine + 1,6-anhydrous-N-Acetylmuramyl-tripeptide  (cytosol)
   Genes: k141_80_39
   MetaNetX MNXR95544

19. Anhydrous-N-Acetylmuramyl-tripeptide amidase
   1,6-anhydrous-N-Acetylmuramyl-tripeptide + H2O → L-alanine-D-glutamate-meso-2,6-diaminoheptanedioate + 1,6-anhydrous-N-Acetylmuramate  (cytosol)
   Genes: k141_54_27
   MetaNetX MNXR95792

20. GlcNAc-anhMurNAc tetrapeptide transport in via proton symport (periplasm)
   N-Acetyl-D-glucosamine(anhydrous)N-Acetylmuramyl-tetrapeptide [periplasm] + H+ [periplasm] → N-Acetyl-D-glucosamine(anhydrous)N-Acetylmuramyl-tetrapeptide [cytosol] + H+ [cytosol]
   MetaNetX MNXR95549

21. N-Acetyl-D-glucosamine(anhydrous)N-Acetylmuramyl-tetrapeptide amidase
   N-Acetyl-D-glucosamine(anhydrous)N-Acetylmuramyl-tetrapeptide + H2O → L-alanine-D-glutamate-meso-2,6-diaminoheptanedioate-D-alanine + N-Acetyl-D-glucosamine(anhydrous)N-Acetylmuramic acid  (cytosol)
   Genes: k141_54_27
   MetaNetX MNXR95546

22. UDP-N-acetylmuramate:L-alanyl-gamma-D-glutamyl-meso-diaminopimelate-D-alanine ligase
   L-alanine-D-glutamate-meso-2,6-diaminoheptanedioate-D-alanine + ATP + UDP-N-acetylmuramate → ADP + H+ + Phosphate + UDP-N-acetylmuramoyl-L-alanyl-D-gamma-glutamyl-meso-2,6-diaminopimelate-D-alanine  (cytosol)
   Genes: k141_85_225
   MetaNetX MNXR143441

23. UDP-N-acetylmuramoyl-L-alanyl-D-gamma-glutamyl-meso-2,6-diaminopimelate-D-alanine L,D-carboxypeptidase
   H2O + UDP-N-acetylmuramoyl-L-alanyl-D-gamma-glutamyl-meso-2,6-diaminopimelate-D-alanine → D-Alanine + UDP-N-acetylmuramoyl-L-alanyl-D-gamma-glutamyl-meso-2,6-diaminopimelate  (cytosol)
   MetaNetX MNXR105116

24. N-Acetyl-D-glucosamine(anhydrous)N-Acetylmuramyl-tetrapeptide beta -1,4-N-acetylglucosaminidase
   N-Acetyl-D-glucosamine(anhydrous)N-Acetylmuramyl-tetrapeptide + H2O → N-Acetyl-D-glucosamine + 1,6-anhydrous-N-Acetylmuramyl-tetrapeptide  (cytosol)
   Genes: k141_80_39
   MetaNetX MNXR95548

25. Anhydrous-N-Acetylmuramyl-tetrapeptide amidase
   1,6-anhydrous-N-Acetylmuramyl-tetrapeptide + H2O → L-alanine-D-glutamate-meso-2,6-diaminoheptanedioate-D-alanine + 1,6-anhydrous-N-Acetylmuramate  (cytosol)
   Genes: k141_54_27
   MetaNetX MNXR95793

26. Murein D,D-endopeptidase (murein4px4p) (periplasm)
   H2O + Two disacharide linked murein units, tetrapeptide corsslinked tetrapeptide (A2pm->D-ala) (middle of chain) → Two linked disacharide tetrapeptide murein units (uncrosslinked, middle of chain)  (periplasm)
   Genes: k141_45_64 or k141_82_71
   MetaNetX MNXR143210

27. Murein lytic transglycosylase (murein4p4p) (periplasm)
   Two linked disacharide tetrapeptide murein units (uncrosslinked, middle of chain) → 2 N-Acetyl-D-glucosamine(anhydrous)N-Acetylmuramyl-tetrapeptide  (periplasm)
   Genes: k141_61_198 or k141_82_74 or k141_84_8
   MetaNetX MNXR143245

28. Murein L,D-endopeptidase (murein5px3p) (periplasm)
   H2O + Two disacharide linked murein units, pentapeptide corsslinked tripeptide (A2pm->A2pm) (middle of chain) → Two linked disacharide pentapeptide and tripeptide murein units (uncrosslinked, middle of chain)  (periplasm)
   Genes: k141_57_1 or k141_7_27 or k141_82_71
   MetaNetX MNXR143243

29. Murein lytic transglycosylase (murein4p3p) (periplasm)
   Two linked disacharide tetrapeptide and tripeptide murein units (uncrosslinked, middle of chain) → N-Acetyl-D-glucosamine(anhydrous)N-Acetylmuramyl-tripeptide + N-Acetyl-D-glucosamine(anhydrous)N-Acetylmuramyl-tetrapeptide  (periplasm)
   Genes: k141_61_198 or k141_82_74 or k141_84_8
   MetaNetX MNXR143246

30. Murein lytic transglycosylase (murein3p3p) (periplasm)
   Two linked disacharide tripeptide murein units (uncrosslinked, middle of chain) → 2 N-Acetyl-D-glucosamine(anhydrous)N-Acetylmuramyl-tripeptide  (periplasm)
   Genes: k141_61_198 or k141_82_74 or k141_84_8
   MetaNetX MNXR143247

Subsystem: Murein Recycling